AGORA2 Escherichia coli 88 1042: Heme synthesis
Organism: Escherichia coli 88 1042
9 reactions and 11 genes.

1. Ferrochelatase, Cytosol (FCLTc)
   Fe2+ + Protoporphyrin => 2 H+ + Protoheme  (cytosol)
   Genes: EC881042_RS21535

2. Heme O synthase (HEMEOS), EC 2.5.1.-
   Farnesyl diphosphate + H2O + Protoheme => Heme O + Diphosphate  (cytosol)
   Genes: EC881042_RS21770

3. glutamate-1-semialdehyde aminotransferase (G1SAT), EC 5.4.3.8
   L-Glutamate 1-semialdehyde <=> 5-Amino-4-oxopentanoate  (cytosol)
   Genes: EC881042_RS23315

4. Porphobilinogen Synthase (PPBNGS), EC 4.2.1.24
   2 5-Amino-4-oxopentanoate => 2 H2O + H+ + Porphobilinogen  (cytosol)
   Genes: EC881042_RS22070

5. Hydroxymethylbilane Synthase (HMBS), EC 2.5.1.61, 4.3.1.8
   H2O + 4 Porphobilinogen => Hydroxymethylbilane + 4 Ammonium  (cytosol)
   Genes: EC881042_RS02465

6. Uroporphyrinogen-Iii Synthase (UPP3S), EC 4.2.1.75
   Hydroxymethylbilane => H2O + Uroporphyrinogen III  (cytosol)
   Genes: (EC881042_RS02470 or WP_000026069.1) or (WP_001275870.1 or EC881042_RS22245)

7. Uroporphyrinogen Decarboxylase (Uroporphyrinogen Iii) (UPPDC1), EC 4.1.1.37
   4 H+ + Uroporphyrinogen III => 4 CO2 + Coproporphyrinogen III  (cytosol)
   Genes: EC881042_RS01515

8. Coproporphyrinogen Oxidase (O2 Required) (CPPPGO), EC 1.3.3.3
   Coproporphyrinogen III + 2 H+ + O2 => 2 CO2 + 2 H2O + Protoporphyrinogen IX  (cytosol)
   Genes: EC881042_RS09295

9. uroporphyrinogen decarboxylase (uroporphyrinogen I) (UPPDC2b), EC 4.1.1.37
   UroporphyrinogenI + 4 H+ => 4 CO2 + Coproporphyrinogen I  (cytosol)
   Genes: EC881042_RS01515

Genes: EC881042_RS09295, EC881042_RS21535, EC881042_RS23315, EC881042_RS21770, EC881042_RS02465, EC881042_RS22070, EC881042_RS02470, WP_000026069.1, WP_001275870.1, EC881042_RS22245, EC881042_RS01515